One subsystem of Lactobacillus sp. UBA5804 (Tjmoutinho/Lactobacillus), a genome-scale metabolic model of Lactobacillus sp. UBA5804: 12 reactions and 9 genes.
The model file names no subsystems; reactions are grouped by the subsystem or pathway that their identifiers have in BiGG, VMH, KEGG or MetaCyc, so a group may be only a fragment of its pathway.

1. CDP-3,6-dideoxy-D-glucose 2-epimerase, EC 5.1.3.10
   CDPparatose <=> CDPtyvelose  (cytosol)
   Genes: 1946728_._3_._peg_._42

2. N-Acetyl-D-glucosamine-6-phosphate amidohydrolase, EC 3.5.1.25
   H2O + N-Acetyl-D-glucosamine 6-phosphate <=> Acetate + D-Glucosamine phosphate  (cytosol)
   Genes: 1946728_._3_._peg_._1022

3. D-glucosamine-6-phosphate aminohydrolase (ketol isomerizing), EC 3.5.99.6
   H2O + D-Glucosamine phosphate => NH3 + D-fructose-6-phosphate  (cytosol)
   Genes: 1946728_._3_._peg_._709

4. D-Glucosamine 1-phosphate 1,6-phosphomutase, EC 5.4.2.10
   D-Glucosamine1-phosphate <=> D-Glucosamine phosphate  (cytosol)
   Genes: 1946728_._3_._peg_._448 or 1946728_._3_._peg_._976

5. UDP-N-acetylmuramate:NADP+ oxidoreductase, EC 1.1.1.158, 1.3.1.98
   NADP + UDP-MurNAc <=> NADPH + H+ + UDP-N-acetylglucosamine enolpyruvate  (cytosol)
   Genes: 1946728_._3_._peg_._968

6. Phosphoenolpyruvate:UDP-N-acetyl-D-glucosamine 1-carboxyvinyl-transferase, EC 2.5.1.7
   UDP-N-acetylglucosamine + Phosphoenolpyruvate <=> Phosphate + UDP-N-acetylglucosamine enolpyruvate  (cytosol)
   Genes: 1946728_._3_._peg_._219

7. Acetyl-CoA:D-glucosamine-1-phosphate N-acetyltransferase, EC 2.3.1.157
   Acetyl-CoA + D-Glucosamine1-phosphate => CoA + H+ + N-Acetyl-D-glucosamine1-phosphate  (cytosol)
   Genes: 1946728_._3_._peg_._212 and 1946728_._3_._peg_._212

8. UTP:N-acetyl-alpha-D-glucosamine-1-phosphate uridylyltransferase, EC 2.7.7.23
   UTP + N-Acetyl-D-glucosamine1-phosphate <=> PPi + UDP-N-acetylglucosamine  (cytosol)
   Genes: 1946728_._3_._peg_._212 and 1946728_._3_._peg_._212

9. UDP-N-acetyl-D-glucosamine 2-epimerase, EC 3.2.1.183, 5.1.3.14
   H2O + UDP-N-acetylglucosamine => UDP + N-Acetyl-D-mannosamine  (cytosol)
   Genes: 1946728_._3_._peg_._42

10. UDP-N-acetyl-D-glucosamine 2-epimerase, EC 5.1.3.14
   UDP-N-acetylglucosamine <=> UDP-N-acetyl-D-mannosamine  (cytosol)
   Genes: 1946728_._3_._peg_._42

11. UDP-N-acetyl-D-glucosamine 4-epimerase, EC 5.1.3.2, 5.1.3.7
   UDP-N-acetylglucosamine => UDP-N-acetyl-D-galactosamine  (cytosol)

12. ATP:D-galacturonate 1-phosphotransferase, EC 2.7.1.44
   ATP + D-Galacturonate <=> ADP + H+ + D-Galacturonate 1-phosphate  (cytosol)
   Genes: 1946728_._3_._peg_._592

Subsystem: Amino sugar and nucleotide sugar metabolism